target_model_Cluster16_t1pks_otherks_t2pks (kaist-sbml/gem): Reactions with no subsystem
Organism: an organism or community that the file does not name
18 reactions and 60 genes.

reaction | equation | compartment | EC | gene rule | PMID
Cluster03_t1pks | 12 Malonyl-CoA + (S)-Methylmalonyl-CoA + Methoxymalonyl-[acp] + 13 H+ + 13 NADPH => 6 H2O + 13 NADP+ + Cluster03_t1pks + 14 CoA + 14 Bicarbonate | cytoplasm | - | SAP1_RS02590 and SAP1_RS02680 and SAP1_RS02595 and SAP1_RS02610 and SAP1_RS02555 and SAP1_RS02600 and SAP1_RS02615 and SAP1_RS02605 | -
Transport_Cluster03_t1pks | Cluster03_t1pks [cytoplasm] => Cluster03_t1pks [extracellular] | several | - | - | -
Ex_Cluster03_t1pks | Cluster03_t1pks + Cluster03 t1pks e => | extracellular | - | - | -
Cluster04_nrps | L-Lysine + L-Glutamine + H+ + NADPH + 2 ATP => Cluster04_nrps + 2 H2O + 2 Diphosphate + 2 AMP + NADP+ | cytoplasm | - | SAP1_RS03525 and SAP1_RS03490 and SAP1_RS03550 and SAP1_RS03535 | -
Transport_Cluster04_nrps | Cluster04_nrps [cytoplasm] => Cluster04_nrps [extracellular] | several | - | - | -
Ex_Cluster04_nrps | Cluster04_nrps + Cluster04 nrps e => | extracellular | - | - | -
Cluster05_otherks_nrps_t1pks | L-Glutamate + Malonyl-CoA + L-Leucine + 5 ATP + 2 L-Alanine + L-Cysteine => 5 H2O + Bicarbonate + 5 Diphosphate + 5 AMP + CoA + Cluster05_otherks_nrps_t1pks | cytoplasm | - | SAP1_RS04795 and SAP1_RS04850 and SAP1_RS04695 and SAP1_RS04860 and SAP1_RS04765 and SAP1_RS04760 and SAP1_RS04705 and SAP1_RS04720 and SAP1_RS04700 and SAP1_RS04725 and SAP1_RS04825 and SAP1_RS04685 and SAP1_RS04800 and SAP1_RS04680 and SAP1_RS04805 and SAP1_RS04920 and SAP1_RS04620 and SAP1_RS04780 and SAP1_RS04790 and SAP1_RS04655 and SAP1_RS04775 and SAP1_RS04715 and SAP1_RS04710 and SAP1_RS04830 | -
Transport_Cluster05_otherks_nrps_t1pks | Cluster05_otherks_nrps_t1pks [cytoplasm] => Cluster05_otherks_nrps_t1pks [extracellular] | several | - | - | -
Ex_Cluster05_otherks_nrps_t1pks | Cluster05_otherks_nrps_t1pks + Cluster05 otherks nrps t1pks e => | extracellular | - | - | -
Cluster06_t1pks | 5 (S)-Methylmalonyl-CoA + 7 Malonyl-CoA + 10 H+ + 10 NADPH => 5 H2O + 10 NADP+ + Cluster06_t1pks + 12 CoA + 12 Bicarbonate | cytoplasm | - | SAP1_RS05235 and SAP1_RS05230 and SAP1_RS05205 and SAP1_RS05250 and SAP1_RS05195 and SAP1_RS05240 and SAP1_RS05215 and SAP1_RS05210 and SAP1_RS05285 | -
Transport_Cluster06_t1pks | Cluster06_t1pks [cytoplasm] => Cluster06_t1pks [extracellular] | several | - | - | -
Ex_Cluster06_t1pks | Cluster06_t1pks + Cluster06 t1pks e => | extracellular | - | - | -
Cluster09_nrps_t1pks | 2 (S)-Methylmalonyl-CoA + 3 H+ + 3 NADPH => 3 NADP+ + 2 H2O + Cluster09_nrps_t1pks + 2 CoA + 2 Bicarbonate | cytoplasm | - | SAP1_RS08255 and SAP1_RS08260 and SAP1_RS08265 and SAP1_RS08250 | -
Transport_Cluster09_nrps_t1pks | Cluster09_nrps_t1pks [cytoplasm] => Cluster09_nrps_t1pks [extracellular] | several | - | - | -
Ex_Cluster09_nrps_t1pks | Cluster09_nrps_t1pks + Cluster09 nrps t1pks e => | extracellular | - | - | -
Cluster16_t1pks_otherks_t2pks | Malonyl-CoA + 2 (S)-Methylmalonyl-CoA + H+ + NADPH => H2O + NADP+ + Cluster16_t1pks_otherks_t2pks + 3 CoA + 3 Bicarbonate | cytoplasm | - | SAP1_RS12435 and SAP1_RS12440 and SAP1_RS12450 and SAP1_RS12430 and SAP1_RS12420 and SAP1_RS12330 and SAP1_RS12410 and SAP1_RS12505 and SAP1_RS12485 and SAP1_RS12360 and SAP1_RS12445 | -
Transport_Cluster16_t1pks_otherks_t2pks | Cluster16_t1pks_otherks_t2pks [cytoplasm] => Cluster16_t1pks_otherks_t2pks [extracellular] | several | - | - | -
Ex_Cluster16_t1pks_otherks_t2pks | Cluster16_t1pks_otherks_t2pks + Cluster16 t1pks otherks t2pks e => | extracellular | - | - | -

Genes: SAP1_RS02590, SAP1_RS02680, SAP1_RS02595, SAP1_RS02610, SAP1_RS02555, SAP1_RS02600, SAP1_RS02615, SAP1_RS02605, SAP1_RS03525, SAP1_RS03490, SAP1_RS03550, SAP1_RS03535, SAP1_RS04795, SAP1_RS04850, SAP1_RS04695, SAP1_RS04860, SAP1_RS04765, SAP1_RS04760, SAP1_RS04705, SAP1_RS04720, SAP1_RS04700, SAP1_RS04725, SAP1_RS04825, SAP1_RS04685, SAP1_RS04800, SAP1_RS04680, SAP1_RS04805, SAP1_RS04920, SAP1_RS04620, SAP1_RS04780, SAP1_RS04790, SAP1_RS04655, SAP1_RS04775, SAP1_RS04715, SAP1_RS04710, SAP1_RS04830, SAP1_RS05235, SAP1_RS05230, SAP1_RS05205, SAP1_RS05250, SAP1_RS05195, SAP1_RS05240, SAP1_RS05215, SAP1_RS05210, SAP1_RS05285, SAP1_RS08255, SAP1_RS08260, SAP1_RS08265, SAP1_RS08250, SAP1_RS12435, SAP1_RS12440, SAP1_RS12450, SAP1_RS12430, SAP1_RS12420, SAP1_RS12330, SAP1_RS12410, SAP1_RS12505, SAP1_RS12485, SAP1_RS12360, SAP1_RS12445